One subsystem of SRR9275434.asm1 (Gibbons-Lab/2021_microbiome_course_data), a genome-scale metabolic model of an organism or community that the file does not name: 6 reactions and 7 genes.
The model file names no subsystems; reactions are grouped by the subsystem or pathway that their identifiers have in BiGG, VMH, KEGG or MetaCyc, so a group may be only a fragment of its pathway.

- Crotonoyl-CoA + H+ + NADH -> Butanoyl-CoA + NAD+ in the cytosol. Acyl-CoA dehydrogenase (butanoyl-CoA) (EC 1.3.1.44, 1.3.1.9, 1.3.99.2), encoded by k141_105_58.
- H+ + Trans-Hex-2-enoyl-CoA + NADH <-> Hexanoyl-CoA (n-C6:0CoA) + NAD+ in the cytosol. Acyl-CoA dehydrogenase (hexanoyl-CoA) (EC 1.3.1.44), encoded by k141_105_58.
- NAD+ + Octanoyl-CoA (n-C8:0CoA) <-> H+ + NADH + Trans-Oct-2-enoyl-CoA in the cytosol. Acyl-CoA dehydrogenase (octanoyl-CoA) (EC 1.3.99.3), encoded by k141_105_58.
- ATP + CoA + Tetradecanoate (n-C14:0) -> AMP + Diphosphate + Tetradecanoyl-CoA (n-C14:0CoA) in the cytosol. Fatty acid  CoA ligase  tetradecanoate, encoded by k141_114_18 or k141_129_13 or k141_15_150 or k141_32_16 or k141_32_46.
- NAD+ + Tetradecanoyl-CoA (n-C14:0CoA) <-> H+ + NADH + Trans-Tetradec-2-enoyl-CoA in the cytosol. Acyl-CoA dehydrogenase (tetradecanoyl-CoA) (EC 1.3.99.3), encoded by k141_105_58.
- (S)-3-Hydroxybutanoyl-CoA + 4 H+ -> Crotonyl-CoA + H2O in the cytosol. HBCH, encoded by k141_33_59.

Subsystem: Fatty Acid Degradation